Metabolic pathways - Methanothrix harundinacea (part 1 of 4)
KEGG pathway mhi01100
Organism: Methanothrix harundinacea (Prokaryotes > Archaea > Methanobacteriota > Methanothrix)
Derived from the reference map by orthology, which does not show that the pathway is active here.
Class: Pathway map

[2-Oxocarboxylic acid chain extension, 2-oxoglutarate => 2-oxoadipate => 2-oxopimelate => 2-oxosuberate (module M00608, complete in this genome)]
(1) 2-Oxoglutarate + Acetyl-CoA <=> (R)-2-Hydroxybutane-1,2,4-tricarboxylate. Acetyl-CoA + H2O + 2-Oxoglutarate <=> (R)-2-Hydroxybutane-1,2,4-tricarboxylate + CoA (R00271, EC 2.3.3.14). Catalysed by methanogen homocitrate synthase: Mhar_1932.
(2) (R)-2-Hydroxybutane-1,2,4-tricarboxylate <=> (Z)-But-1-ene-1,2,4-tricarboxylate. (R)-2-Hydroxybutane-1,2,4-tricarboxylate <=> (Z)-But-1-ene-1,2,4-tricarboxylate + H2O (R03444, EC 4.2.1.114). Catalysed by methanogen homoaconitase large subunit: Mhar_1525; methanogen homoaconitase small subunit: Mhar_2395.
(3) (Z)-But-1-ene-1,2,4-tricarboxylate <=> Homoisocitrate. Homoisocitrate <=> (Z)-But-1-ene-1,2,4-tricarboxylate + H2O (R04371, EC 4.2.1.114). Catalysed by methanogen homoaconitase large subunit: Mhar_1525; methanogen homoaconitase small subunit: Mhar_2395.
  Alternative to steps 2-3: (R)-2-Hydroxybutane-1,2,4-tricarboxylate <=> Homoisocitrate (R09720, EC 4.2.1.114). Catalysed by methanogen homoaconitase large subunit: Mhar_1525; methanogen homoaconitase small subunit: Mhar_2395.
(4) Homoisocitrate <=> 2-Oxoadipate. Homoisocitrate + NAD+ <=> 2-Oxoadipate + CO2 + NADH + H+ (R01934, EC 1.1.1.87). Catalysed by methanogen homoisocitrate dehydrogenase: Mhar_2394.
(5) 2-Oxoadipate + Acetyl-CoA <=> (R)-(Homo)2-citrate. 2-Oxoadipate + Acetyl-CoA + H2O <=> (R)-(Homo)2-citrate + CoA (R08331, EC 2.3.3.-). Catalysed by methanogen homocitrate synthase: Mhar_1932.
(6) (R)-(Homo)2-citrate <=> cis-(Homo)2-aconitate. (R)-(Homo)2-citrate <=> cis-(Homo)2-aconitate + H2O (R10392, EC 4.2.1.114). Catalysed by methanogen homoaconitase large subunit: Mhar_1525; methanogen homoaconitase small subunit: Mhar_2395.
(7) cis-(Homo)2-aconitate <=> (-)-threo-Iso(homo)2-citrate. cis-(Homo)2-aconitate + H2O <=> (-)-threo-Iso(homo)2-citrate (R10393, EC 4.2.1.114). Catalysed by methanogen homoaconitase large subunit: Mhar_1525; methanogen homoaconitase small subunit: Mhar_2395.
  Alternative to steps 6-7: (R)-(Homo)2-citrate <=> (-)-threo-Iso(homo)2-citrate (R10391, EC 4.2.1.114). Catalysed by methanogen homoaconitase large subunit: Mhar_1525; methanogen homoaconitase small subunit: Mhar_2395.
(8) (-)-threo-Iso(homo)2-citrate <=> 2-Oxopimelate. (-)-threo-Iso(homo)2-citrate + NAD+ <=> 2-Oxopimelate + CO2 + NADH + H+ (R08214, EC 1.1.1.-). Catalysed by methanogen homoisocitrate dehydrogenase: Mhar_2394.
(9) 2-Oxopimelate + Acetyl-CoA <=> (R)-(Homo)3-citrate. 2-Oxopimelate + Acetyl-CoA + H2O <=> (R)-(Homo)3-citrate + CoA (R08332, EC 2.3.3.-). Catalysed by methanogen homocitrate synthase: Mhar_1932.
(10) (R)-(Homo)3-citrate <=> cis-(Homo)3-aconitate. (R)-(Homo)3-citrate <=> cis-(Homo)3-aconitate + H2O (R10395, EC 4.2.1.114). Catalysed by methanogen homoaconitase large subunit: Mhar_1525; methanogen homoaconitase small subunit: Mhar_2395.
(11) cis-(Homo)3-aconitate <=> (-)-threo-Iso(homo)3-citrate. cis-(Homo)3-aconitate + H2O <=> (-)-threo-Iso(homo)3-citrate (R10396, EC 4.2.1.114). Catalysed by methanogen homoaconitase large subunit: Mhar_1525; methanogen homoaconitase small subunit: Mhar_2395.
  Alternative to steps 10-11: (R)-(Homo)3-citrate <=> (-)-threo-Iso(homo)3-citrate (R10394, EC 4.2.1.114). Catalysed by methanogen homoaconitase large subunit: Mhar_1525; methanogen homoaconitase small subunit: Mhar_2395.
(12) (-)-threo-Iso(homo)3-citrate <=> 2-Oxosuberate. (-)-threo-Iso(homo)3-citrate + NAD+ <=> 2-Oxosuberate + CO2 + NADH + H+ (R08215, EC 1.1.1.-). Catalysed by methanogen homoisocitrate dehydrogenase: Mhar_2394.

[Methanogenesis, CO2 => methane (module M00567, complete in this genome)]
(1) CO2 <=> Formylmethanofuran. Formylmethanofuran + 2 Oxidized ferredoxin + H2O <=> Methanofuran + 2 Reduced ferredoxin + CO2 + 2 H+ (R03015, EC 1.2.7.12). Catalysed by formylmethanofuran dehydrogenase subunit A: Mhar_0374, Mhar_1286; formylmethanofuran dehydrogenase subunit B: Mhar_0375, Mhar_1283, Mhar_2309; formylmethanofuran dehydrogenase subunit C: Mhar_0373, Mhar_1285; formylmethanofuran dehydrogenase subunit D: Mhar_0376, Mhar_1284, Mhar_2308; 4Fe-4S ferredoxin: Mhar_0606, Mhar_1287; 4Fe-4S ferredoxin: Mhar_2310; formylmethanofuran dehydrogenase subunit E: Mhar_0318, Mhar_1288, Mhar_1351.
(2) Formylmethanofuran <=> 5-Formyl-5,6,7,8-tetrahydromethanopterin. Formylmethanofuran + 5,6,7,8-Tetrahydromethanopterin <=> Methanofuran + 5-Formyl-5,6,7,8-tetrahydromethanopterin (R03390, EC 2.3.1.101). Catalysed by formylmethanofuran--tetrahydromethanopterin N-formyltransferase: Mhar_2214.
(3) 5-Formyl-5,6,7,8-tetrahydromethanopterin <=> 5,10-Methenyltetrahydromethanopterin. 5,10-Methenyltetrahydromethanopterin + H2O <=> 5-Formyl-5,6,7,8-tetrahydromethanopterin + H+ (R03464, EC 3.5.4.27). Catalysed by methenyltetrahydromethanopterin cyclohydrolase: Mhar_2174.
(4) 5,10-Methenyltetrahydromethanopterin <=> 5,10-Methylenetetrahydromethanopterin. 5,10-Methylenetetrahydromethanopterin + Coenzyme F420 + H+ <=> 5,10-Methenyltetrahydromethanopterin + Reduced coenzyme F420 (R04456, EC 1.5.98.1). Catalysed by methylenetetrahydromethanopterin dehydrogenase: Mhar_1470.
(5) 5,10-Methylenetetrahydromethanopterin <=> 5-Methyl-5,6,7,8-tetrahydromethanopterin. 5,10-Methylenetetrahydromethanopterin + Reduced coenzyme F420 <=> 5-Methyl-5,6,7,8-tetrahydromethanopterin + Coenzyme F420 (R04464, EC 1.5.98.2). Catalysed by 5,10-methylenetetrahydromethanopterin reductase: Mhar_0856.
(6) 5-Methyl-5,6,7,8-tetrahydromethanopterin + Coenzyme M => 2-(Methylthio)ethanesulfonate. 5-Methyl-5,6,7,8-tetrahydromethanopterin + Coenzyme M + 2 Sodium cation(side 1) <=> 5,6,7,8-Tetrahydromethanopterin + 2-(Methylthio)ethanesulfonate + 2 Sodium cation(side 2) (R04347, EC 7.2.1.4). Catalysed by tetrahydromethanopterin S-methyltransferase subunit A: Mhar_1269, Mhar_2094; tetrahydromethanopterin S-methyltransferase subunit B: Mhar_2093; tetrahydromethanopterin S-methyltransferase subunit C: Mhar_2092; tetrahydromethanopterin S-methyltransferase subunit D: Mhar_2091; tetrahydromethanopterin S-methyltransferase subunit E: Mhar_2090; tetrahydromethanopterin S-methyltransferase subunit F: Mhar_2095; tetrahydromethanopterin S-methyltransferase subunit G: Mhar_2096; tetrahydromethanopterin S-methyltransferase subunit H: Mhar_1473, Mhar_2097.
(7) 2-(Methylthio)ethanesulfonate + Coenzyme B <=> Methane + Coenzyme M 7-mercaptoheptanoylthreonine-phosphate heterodisulfide. Coenzyme B + 2-(Methylthio)ethanesulfonate <=> Coenzyme M 7-mercaptoheptanoylthreonine-phosphate heterodisulfide + Methane (R04541, EC 2.8.4.1). Catalysed by methyl-coenzyme M reductase alpha subunit: Mhar_0498; methyl-coenzyme M reductase beta subunit: Mhar_0495; methyl-coenzyme M reductase gamma subunit: Mhar_0497.
(8) Coenzyme M 7-mercaptoheptanoylthreonine-phosphate heterodisulfide <=> Coenzyme B + Coenzyme M. Coenzyme B + Coenzyme M + 2 Oxidized ferredoxin <=> Coenzyme M 7-mercaptoheptanoylthreonine-phosphate heterodisulfide + 2 Reduced ferredoxin + 2 H+ (R11931, EC 1.8.7.3). Catalysed by heterodisulfide reductase subunit A2: Mhar_0607; heterodisulfide reductase subunit B2: Mhar_0604; heterodisulfide reductase subunit C2: Mhar_0605. Alternatively: Coenzyme M 7-mercaptoheptanoylthreonine-phosphate heterodisulfide + Dihydromethanophenazine <=> Coenzyme B + Coenzyme M + Methanophenazine (R04540, EC 1.8.98.1). Catalysed by heterodisulfide reductase subunit D: Mhar_0793; heterodisulfide reductase subunit E: Mhar_0792. Alternatively: Coenzyme B + Coenzyme M + 2 Coenzyme F420 + 2 Reduced ferredoxin + 2 H+ <=> Coenzyme M 7-mercaptoheptanoylthreonine-phosphate heterodisulfide + 2 Reduced coenzyme F420 + 2 Oxidized ferredoxin (R11928, EC 1.8.98.4). Catalysed by heterodisulfide reductase subunit A2: Mhar_0607; heterodisulfide reductase subunit B2: Mhar_0604; heterodisulfide reductase subunit C2: Mhar_0605. Alternatively: Coenzyme B + Coenzyme M + 2 Reduced ferredoxin + 2 H+ <=> Coenzyme M 7-mercaptoheptanoylthreonine-phosphate heterodisulfide + 2 Oxidized ferredoxin + 2 Hydrogen (R11943, EC 1.8.98.5). Catalysed by heterodisulfide reductase subunit A2: Mhar_0607; heterodisulfide reductase subunit B2: Mhar_0604; heterodisulfide reductase subunit C2: Mhar_0605. Alternatively: Coenzyme B + Coenzyme M + 2 Reduced ferredoxin + 2 CO2 + 2 H+ <=> Coenzyme M 7-mercaptoheptanoylthreonine-phosphate heterodisulfide + 2 Oxidized ferredoxin + 2 Formate (R11944, EC 1.8.98.6). Catalysed by formate dehydrogenase (coenzyme F420) beta subunit: Mhar_0324; heterodisulfide reductase subunit A2: Mhar_0607; heterodisulfide reductase subunit B2: Mhar_0604; heterodisulfide reductase subunit C2: Mhar_0605; formate dehydrogenase (coenzyme F420) alpha subunit: Mhar_0325, Mhar_1282, Mhar_1628, Mhar_1941.

[Valine/isoleucine biosynthesis, pyruvate => valine / 2-oxobutanoate => isoleucine (module M00019, complete in this genome)]
(1) Pyruvate <=> (S)-2-Acetolactate. (S)-2-Acetolactate + CO2 <=> 2 Pyruvate (R00226, EC 2.2.1.6). Catalysed by acetolactate synthase I/II/III large subunit: Mhar_1017; acetolactate synthase I/III small subunit: Mhar_1018.
(2) (S)-2-Acetolactate <=> 3-Hydroxy-3-methyl-2-oxobutanoic acid (R05071, EC 1.1.1.86). Catalysed by ketol-acid reductoisomerase: Mhar_1019.
(3) 3-Hydroxy-3-methyl-2-oxobutanoic acid => (R)-2,3-Dihydroxy-3-methylbutanoate. (R)-2,3-Dihydroxy-3-methylbutanoate + NADP+ <=> 3-Hydroxy-3-methyl-2-oxobutanoic acid + NADPH + H+ (R04440, EC 1.1.1.86). Catalysed by ketol-acid reductoisomerase: Mhar_1019.
  Alternative to steps 2-3: (S)-2-Acetolactate => (R)-2,3-Dihydroxy-3-methylbutanoate. (R)-2,3-Dihydroxy-3-methylbutanoate + NADP+ <=> (S)-2-Acetolactate + NADPH + H+ (R04439, EC 1.1.1.86). Catalysed by ketol-acid reductoisomerase: Mhar_1019.
(4) (R)-2,3-Dihydroxy-3-methylbutanoate <=> 3-Methyl-2-oxobutanoic acid. (R)-2,3-Dihydroxy-3-methylbutanoate <=> 3-Methyl-2-oxobutanoic acid + H2O (R04441, EC 4.2.1.9). Catalysed by dihydroxy-acid dehydratase: Mhar_0558.
(5) 3-Methyl-2-oxobutanoic acid <=> L-Valine. L-Valine + 2-Oxoglutarate <=> 3-Methyl-2-oxobutanoic acid + L-Glutamate (R01214, EC 2.6.1.42). Catalysed by branched-chain amino acid aminotransferase: Mhar_1383.
(6) New starting compound: 2-Oxobutanoate <=> (S)-2-Aceto-2-hydroxybutanoate. Pyruvate + 2-Oxobutanoate <=> (S)-2-Aceto-2-hydroxybutanoate + CO2 (R08648, EC 2.2.1.6). Catalysed by acetolactate synthase I/II/III large subunit: Mhar_1017; acetolactate synthase I/III small subunit: Mhar_1018.
(7) (S)-2-Aceto-2-hydroxybutanoate <=> (R)-3-Hydroxy-3-methyl-2-oxopentanoate (R05069, EC 1.1.1.86). Catalysed by ketol-acid reductoisomerase: Mhar_1019.
(8) (R)-3-Hydroxy-3-methyl-2-oxopentanoate => (R)-2,3-Dihydroxy-3-methylpentanoate. (R)-2,3-Dihydroxy-3-methylpentanoate + NADP+ <=> (R)-3-Hydroxy-3-methyl-2-oxopentanoate + NADPH + H+ (R05068, EC 1.1.1.86). Catalysed by ketol-acid reductoisomerase: Mhar_1019.
(9) (R)-2,3-Dihydroxy-3-methylpentanoate <=> (S)-3-Methyl-2-oxopentanoic acid. (R)-2,3-Dihydroxy-3-methylpentanoate <=> (S)-3-Methyl-2-oxopentanoic acid + H2O (R05070, EC 4.2.1.9). Catalysed by dihydroxy-acid dehydratase: Mhar_0558.
(10) (S)-3-Methyl-2-oxopentanoic acid <=> L-Isoleucine. L-Isoleucine + 2-Oxoglutarate <=> (S)-3-Methyl-2-oxopentanoic acid + L-Glutamate (R02199, EC 2.6.1.42). Catalysed by branched-chain amino acid aminotransferase: Mhar_1383.

[Methanogenesis, acetate => methane (module M00357, complete in this genome)]
(1) Acetate <=> Acetyl phosphate. Reaction R00315. No gene is listed for this step.
(2) Acetyl phosphate <=> Acetyl-CoA. Reaction R00230. No gene is listed for this step.
  Alternative to steps 1-2: Acetate <=> Acetyl-CoA. ATP + Acetate + CoA <=> AMP + Diphosphate + Acetyl-CoA (R00235, EC 6.2.1.1). Catalysed by acetyl-CoA synthetase: Mhar_0585, Mhar_0749, Mhar_0751, Mhar_0752, Mhar_1291.
(3) Acetyl-CoA <=> 5-Methyl-5,6,7,8-tetrahydromethanopterin. Acetyl-CoA + 5,6,7,8-Tetrahydromethanopterin <=> CoA + 5-Methyl-5,6,7,8-tetrahydromethanopterin + CO (R09096). Catalysed by acetyl-CoA decarbonylase/synthase, CODH/ACS complex subunit beta: Mhar_0791, Mhar_2326; acetyl-CoA decarbonylase/synthase, CODH/ACS complex subunit delta: Mhar_2323; acetyl-CoA decarbonylase/synthase, CODH/ACS complex subunit gamma: Mhar_2322.
(4) 5-Methyl-5,6,7,8-tetrahydromethanopterin + Coenzyme M => 2-(Methylthio)ethanesulfonate. Reaction R04347 (Mhar_1269, Mhar_2094, Mhar_2093, Mhar_2092, Mhar_2091, Mhar_2090, Mhar_2095, Mhar_2096, Mhar_1473, Mhar_2097), as in step 6 of module M00567.
(5) 2-(Methylthio)ethanesulfonate + Coenzyme B <=> Methane + Coenzyme M 7-mercaptoheptanoylthreonine-phosphate heterodisulfide. Reaction R04541 (Mhar_0498, Mhar_0495, Mhar_0497), as in step 7 of module M00567.
(6) Coenzyme M 7-mercaptoheptanoylthreonine-phosphate heterodisulfide <=> Coenzyme B + Coenzyme M. Reaction R11931 (Mhar_0607, Mhar_0604, Mhar_0605), as in step 8 of module M00567. Alternatively: Reaction R04540 (Mhar_0793, Mhar_0792), as in step 8 of module M00567. Alternatively: Reaction R11928 (Mhar_0607, Mhar_0604, Mhar_0605), as in step 8 of module M00567. Alternatively: Reaction R11943 (Mhar_0607, Mhar_0604, Mhar_0605), as in step 8 of module M00567. Alternatively: Reaction R11944 (Mhar_0324, Mhar_0607, Mhar_0604, Mhar_0605, Mhar_0325, Mhar_1282, Mhar_1628, Mhar_1941), as in step 8 of module M00567.

[Lysine biosynthesis, DAP aminotransferase pathway, aspartate => lysine (module M00527, complete in this genome)]
(1) L-Aspartate <=> 4-Phospho-L-aspartate. ATP + L-Aspartate <=> ADP + 4-Phospho-L-aspartate (R00480, EC 2.7.2.4). Catalysed by aspartate kinase: Mhar_0300.
(2) 4-Phospho-L-aspartate <=> L-Aspartate 4-semialdehyde. L-Aspartate 4-semialdehyde + Orthophosphate + NADP+ <=> 4-Phospho-L-aspartate + NADPH + H+ (R02291, EC 1.2.1.11). Catalysed by aspartate-semialdehyde dehydrogenase: Mhar_0913.
(3) L-Aspartate 4-semialdehyde <=> (2S,4S)-4-Hydroxy-2,3,4,5-tetrahydrodipicolinate. L-Aspartate 4-semialdehyde + Pyruvate <=> (2S,4S)-4-Hydroxy-2,3,4,5-tetrahydrodipicolinate + H2O (R10147, EC 4.3.3.7). Catalysed by 4-hydroxy-tetrahydrodipicolinate synthase: Mhar_1897.
(4) (2S,4S)-4-Hydroxy-2,3,4,5-tetrahydrodipicolinate <=> 2,3,4,5-Tetrahydrodipicolinate. 2,3,4,5-Tetrahydrodipicolinate + NAD+ + H2O <=> (2S,4S)-4-Hydroxy-2,3,4,5-tetrahydrodipicolinate + NADH + H+ (R04198, EC 1.17.1.8). Catalysed by 4-hydroxy-tetrahydrodipicolinate reductase: Mhar_1896. Alternatively: 2,3,4,5-Tetrahydrodipicolinate + NADP+ + H2O <=> (2S,4S)-4-Hydroxy-2,3,4,5-tetrahydrodipicolinate + NADPH + H+ (R04199, EC 1.17.1.8). Catalysed by 4-hydroxy-tetrahydrodipicolinate reductase: Mhar_1896.
(5) 2,3,4,5-Tetrahydrodipicolinate <=> LL-2,6-Diaminoheptanedioate. LL-2,6-Diaminoheptanedioate + 2-Oxoglutarate <=> 2,3,4,5-Tetrahydrodipicolinate + L-Glutamate + H2O (R07613, EC 2.6.1.83). Catalysed by LL-diaminopimelate aminotransferase: Mhar_1754.
(6) LL-2,6-Diaminoheptanedioate <=> meso-2,6-Diaminoheptanedioate (R02735, EC 5.1.1.7). Catalysed by diaminopimelate epimerase: Mhar_1870.
(7) meso-2,6-Diaminoheptanedioate <=> L-Lysine. meso-2,6-Diaminoheptanedioate <=> L-Lysine + CO2 (R00451, EC 4.1.1.20). Catalysed by diaminopimelate decarboxylase: Mhar_0118.

[C5 isoprenoid biosynthesis, mevalonate pathway, archaea (module M00849, complete in this genome)]
(1) Acetyl-CoA <=> Acetoacetyl-CoA. 2 Acetyl-CoA <=> CoA + Acetoacetyl-CoA (R00238, EC 2.3.1.9). Catalysed by acetyl-CoA C-acetyltransferase: Mhar_2085.
(2) Acetoacetyl-CoA + Acetyl-CoA <=> (S)-3-Hydroxy-3-methylglutaryl-CoA. (S)-3-Hydroxy-3-methylglutaryl-CoA + CoA <=> Acetyl-CoA + H2O + Acetoacetyl-CoA (R01978, EC 2.3.3.10). Catalysed by hydroxymethylglutaryl-CoA synthase: Mhar_0681, Mhar_2086.
(3) (S)-3-Hydroxy-3-methylglutaryl-CoA => (R)-Mevalonate. (R)-Mevalonate + CoA + 2 NAD+ <=> (S)-3-Hydroxy-3-methylglutaryl-CoA + 2 NADH + 2 H+ (R02081, EC 1.1.1.88). Catalysed by hydroxymethylglutaryl-CoA reductase: Mhar_2045.
(4) (R)-Mevalonate <=> (R)-5-Phosphomevalonate. ATP + (R)-Mevalonate <=> ADP + (R)-5-Phosphomevalonate (R02245, EC 2.7.1.36). Catalysed by mevalonate kinase: Mhar_0983.
(5) (R)-5-Phosphomevalonate <=> trans-Anhydromevalonate 5-phosphate. (R)-5-Phosphomevalonate <=> trans-Anhydromevalonate 5-phosphate + H2O (R12894, EC 4.2.1.182). Catalysed by phosphomecalonate degydratase small subunit: Mhar_1471; phosphomecalonate degydratase large subunit: Mhar_1472.
(6) trans-Anhydromevalonate 5-phosphate <=> Isopentenyl phosphate. trans-Anhydromevalonate 5-phosphate <=> Isopentenyl phosphate + CO2 (R12895, EC 4.1.1.126). Catalysed by flavin prenyltransferase: Mhar_1408; anhydromevalonate phosphate decarboxylase: Mhar_2380.
(7) From the product of step 3: (R)-Mevalonate <=> (R)-Mevalonate 3-phosphate. Reaction R10779. No gene is listed for this step.
(8) (R)-Mevalonate 3-phosphate <=> (R)-Mevalonate 3,5-bisphosphate. Reaction R10780. No gene is listed for this step.
(9) (R)-Mevalonate 3,5-bisphosphate <=> Isopentenyl phosphate. Reaction R10781. No gene is listed for this step.
(10) Isopentenyl phosphate <=> Isopentenyl diphosphate. ATP + Isopentenyl phosphate <=> ADP + Isopentenyl diphosphate (R10093, EC 2.7.4.26). Catalysed by isopentenyl phosphate kinase: Mhar_0984.
(11) Isopentenyl diphosphate <=> Dimethylallyl diphosphate (R01123, EC 5.3.3.2). Catalysed by isopentenyl-diphosphate Delta-isomerase: Mhar_0985.

[Tryptophan biosynthesis, chorismate => tryptophan (module M00023, complete in this genome)]
(1) Chorismate <=> Anthranilate. Chorismate + Ammonia <=> Anthranilate + Pyruvate + H2O (R00985, EC 4.1.3.27). Catalysed by anthranilate synthase component I: Mhar_1979; anthranilate synthase component II: Mhar_1977. Alternatively: Chorismate + L-Glutamine <=> Anthranilate + Pyruvate + L-Glutamate (R00986, EC 4.1.3.27). Catalysed by anthranilate synthase component I: Mhar_1979; anthranilate synthase component II: Mhar_1977.
(2) Anthranilate <=> N-(5-Phospho-D-ribosyl)anthranilate. N-(5-Phospho-D-ribosyl)anthranilate + Diphosphate <=> Anthranilate + 5-Phospho-alpha-D-ribose 1-diphosphate (R01073, EC 2.4.2.18). Catalysed by anthranilate phosphoribosyltransferase: Mhar_1251, Mhar_1981.
(3) N-(5-Phospho-D-ribosyl)anthranilate <=> 1-(2-Carboxyphenylamino)-1-deoxy-D-ribulose 5-phosphate (R03509, EC 5.3.1.24). Catalysed by phosphoribosylanthranilate isomerase: Mhar_1980.
(4) 1-(2-Carboxyphenylamino)-1-deoxy-D-ribulose 5-phosphate <=> Indoleglycerol phosphate. 1-(2-Carboxyphenylamino)-1-deoxy-D-ribulose 5-phosphate <=> Indoleglycerol phosphate + CO2 + H2O (R03508, EC 4.1.1.48). Catalysed by indole-3-glycerol phosphate synthase: Mhar_1978.
(5) Indoleglycerol phosphate <=> L-Tryptophan. L-Serine + Indoleglycerol phosphate <=> L-Tryptophan + D-Glyceraldehyde 3-phosphate + H2O (R02722, EC 4.2.1.20). Catalysed by tryptophan synthase alpha chain: Mhar_1975; tryptophan synthase beta chain: Mhar_1976; tryptophan synthase beta chain: Mhar_2251.

[De novo pyrimidine biosynthesis, glutamine (+ PRPP) => UMP (module M00051, complete in this genome)]
(1) L-Glutamine <=> Carbamoyl phosphate. 2 ATP + L-Glutamine + HCO3- + H2O <=> 2 ADP + Orthophosphate + L-Glutamate + Carbamoyl phosphate (R00575, EC 6.3.5.5). Catalysed by carbamoyl-phosphate synthase large subunit: Mhar_0273, Mhar_1715; carbamoyl-phosphate synthase small subunit: Mhar_0274.
(2) Carbamoyl phosphate <=> N-Carbamoyl-L-aspartate. Carbamoyl phosphate + L-Aspartate <=> Orthophosphate + N-Carbamoyl-L-aspartate (R01397, EC 2.1.3.2). Catalysed by aspartate carbamoyltransferase catalytic subunit: Mhar_1806; aspartate carbamoyltransferase regulatory subunit: Mhar_1805.
(3) N-Carbamoyl-L-aspartate <=> (S)-Dihydroorotate. (S)-Dihydroorotate + H2O <=> N-Carbamoyl-L-aspartate (R01993, EC 3.5.2.3). Catalysed by dihydroorotase: Mhar_1970.
(4) (S)-Dihydroorotate <=> Orotate. (S)-Dihydroorotate + NAD+ <=> Orotate + H+ + NADH (R01869, EC 1.3.1.14). Catalysed by dihydroorotate dehydrogenase electron transfer subunit: Mhar_1442; dihydroorotate dehydrogenase (NAD+) catalytic subunit: Mhar_1443.
(5) Orotate + 5-Phospho-alpha-D-ribose 1-diphosphate <=> Orotidine 5'-phosphate. Orotidine 5'-phosphate + Diphosphate <=> Orotate + 5-Phospho-alpha-D-ribose 1-diphosphate (R01870, EC 2.4.2.10). Catalysed by orotate phosphoribosyltransferase: Mhar_0123.
(6) Orotidine 5'-phosphate <=> UMP. Orotidine 5'-phosphate <=> UMP + CO2 (R00965, EC 4.1.1.23). Catalysed by orotidine-5'-phosphate decarboxylase: Mhar_2123.

[F420 biosynthesis, archaea (module M00378, complete in this genome)]
(1) 5-Amino-6-(1-D-ribitylamino)uracil <=> 5-Amino-5-(4-hydroxybenzyl)-6-(D-ribitylimino)-5,6-dihydrouracil. 5-Amino-6-(1-D-ribitylamino)uracil + L-Tyrosine + S-Adenosyl-L-methionine <=> 5-Amino-5-(4-hydroxybenzyl)-6-(D-ribitylimino)-5,6-dihydrouracil + Iminoglycine + L-Methionine + 5'-Deoxyadenosine (R12161, EC 2.5.1.147). Catalysed by 5-amino-6-(D-ribitylamino)uracil---L-tyrosine 4-hydroxyphenyl transferase: Mhar_0763.
(2) 5-Amino-5-(4-hydroxybenzyl)-6-(D-ribitylimino)-5,6-dihydrouracil <=> 7,8-Didemethyl-8-hydroxy-5-deazariboflavin. 5-Amino-5-(4-hydroxybenzyl)-6-(D-ribitylimino)-5,6-dihydrouracil + S-Adenosyl-L-methionine <=> 7,8-Didemethyl-8-hydroxy-5-deazariboflavin + Ammonia + L-Methionine + 5'-Deoxyadenosine (R12162, EC 4.3.1.32). Catalysed by 7,8-didemethyl-8-hydroxy-5-deazariboflavin synthase: Mhar_0954.
(3) New starting compound: (2S)-2-Phospholactate <=> (2S)-Lactyl-2-diphospho-5'-guanosine. (2S)-2-Phospholactate + GTP <=> (2S)-Lactyl-2-diphospho-5'-guanosine + Diphosphate (R09397, EC 2.7.7.68). Catalysed by 2-phospho-L-lactate/phosphoenolpyruvate guanylyltransferase: Mhar_1185.
(4) (2S)-Lactyl-2-diphospho-5'-guanosine + 7,8-Didemethyl-8-hydroxy-5-deazariboflavin <=> Coenzyme F420-0. 7,8-Didemethyl-8-hydroxy-5-deazariboflavin + (2S)-Lactyl-2-diphospho-5'-guanosine <=> Coenzyme F420-0 + GMP (R09398, EC 2.7.8.28). Catalysed by LPPG:FO 2-phospho-L-lactate transferase: Mhar_0950.
(5) Coenzyme F420-0 <=> Coenzyme F420-1. Coenzyme F420-0 + GTP + L-Glutamate <=> Coenzyme F420-1 + GDP + Orthophosphate (R09399, EC 6.3.2.31). Catalysed by coenzyme F420-0:L-glutamate ligase / coenzyme F420-1:gamma-L-glutamate ligase: Mhar_1184.
(6) Coenzyme F420-1 <=> Coenzyme F420. Coenzyme F420-1 + GTP + L-Glutamate <=> Coenzyme F420 + GDP + Orthophosphate (R09400, EC 6.3.2.34). Catalysed by coenzyme F420-0:L-glutamate ligase / coenzyme F420-1:gamma-L-glutamate ligase: Mhar_1184.

[Pentose bisphosphate pathway (nucleoside degradation), archaea, nucleoside/NMP => 3-PGA/glycerone phosphate (module M00968, complete in this genome)]
(1) Uridine <=> alpha-D-Ribose 1-phosphate. Reaction R01876. No gene is listed for this step.
(2) New starting compound: Guanosine <=> alpha-D-Ribose 1-phosphate. Reaction R02147. No gene is listed for this step.
(3) alpha-D-Ribose 1-phosphate <=> D-Ribose 1,5-bisphosphate. Reaction R11535 or R13089. No gene is listed for this step.
(4) New starting compound: AMP <=> D-Ribose 1,5-bisphosphate. AMP + Orthophosphate <=> Adenine + D-Ribose 1,5-bisphosphate (R10836, EC 2.4.2.57). Catalysed by AMP phosphorylase: Mhar_0827, Mhar_1625.
(5) New starting compound: CMP <=> D-Ribose 1,5-bisphosphate. CMP + Orthophosphate <=> Cytosine + D-Ribose 1,5-bisphosphate (R10837, EC 2.4.2.57). Catalysed by AMP phosphorylase: Mhar_0827, Mhar_1625.
(6) New starting compound: UMP <=> D-Ribose 1,5-bisphosphate. UMP + Orthophosphate <=> Uracil + D-Ribose 1,5-bisphosphate (R10838, EC 2.4.2.57). Catalysed by AMP phosphorylase: Mhar_0827, Mhar_1625.
(7) D-Ribose 1,5-bisphosphate <=> D-Ribulose 1,5-bisphosphate (R10555, EC 5.3.1.29). Catalysed by ribose 1,5-bisphosphate isomerase: Mhar_2272.
(8) D-Ribulose 1,5-bisphosphate <=> 3-Phospho-D-glycerate. D-Ribulose 1,5-bisphosphate + Oxygen <=> 3-Phospho-D-glycerate + 2-Phosphoglycolate (R03140, EC 4.1.1.39). Catalysed by ribulose-bisphosphate carboxylase large chain: Mhar_2262.
(9) From the product of step 7: D-Ribulose 1,5-bisphosphate <=> D-Ribulose 1-phosphate. Reaction R13090. No gene is listed for this step.
(10) D-Ribulose 1-phosphate <=> Glycerone phosphate. D-Ribulose 1-phosphate <=> Glycerone phosphate + Glycolaldehyde (R12696, EC 4.1.2.17). Catalysed by L-fuculose-phosphate aldolase: Mhar_0025.

[Methanofuran biosynthesis (module M00935, complete in this genome)]
(1) D-Glyceraldehyde 3-phosphate <=> (5-Formylfuran-3-yl)methyl phosphate. (5-Formylfuran-3-yl)methyl phosphate + Orthophosphate + 2 H2O <=> 2 D-Glyceraldehyde 3-phosphate (R10935, EC 4.2.3.153). Catalysed by (5-formylfuran-3-yl)methyl phosphate synthase: Mhar_0838.
(2) (5-Formylfuran-3-yl)methyl phosphate <=> [5-(Aminomethyl)furan-3-yl]methyl phosphate. (5-Formylfuran-3-yl)methyl phosphate + L-Alanine <=> [5-(Aminomethyl)furan-3-yl]methyl phosphate + Pyruvate (R11038, EC 2.6.1.108). Catalysed by (5-formylfuran-3-yl)methyl phosphate transaminase: Mhar_2101.
(3) [5-(Aminomethyl)furan-3-yl]methyl phosphate <=> [5-(Aminomethyl)furan-3-yl]methyl diphosphate. [5-(Aminomethyl)furan-3-yl]methyl phosphate + ATP <=> [5-(Aminomethyl)furan-3-yl]methyl diphosphate + ADP (R11039, EC 2.7.4.31). Catalysed by 5-(aminomethyl)-3-furanmethanol phosphate kinase: Mhar_1245.
(4) New starting compound: L-Tyrosine <=> Tyramine. L-Tyrosine <=> Tyramine + CO2 (R00736, EC 4.1.1.25). Catalysed by tyrosine decarboxylase / aspartate 1-decarboxylase: Mhar_0758.
(5) Tyramine <=> gamma-Glutamyltyramine. ATP + Tyramine + L-Glutamate <=> ADP + Orthophosphate + gamma-Glutamyltyramine (R10902, EC 6.3.4.24). Catalysed by tyramine---L-glutamate ligase: Mhar_1058.
(6) [5-(Aminomethyl)furan-3-yl]methyl diphosphate + gamma-Glutamyltyramine <=> (4-{4-[2-(gamma-L-Glutamylamino)ethyl]phenoxymethyl}furan-2-yl)methanamine. [5-(Aminomethyl)furan-3-yl]methyl diphosphate + gamma-Glutamyltyramine <=> (4-{4-[2-(gamma-L-Glutamylamino)ethyl]phenoxymethyl}furan-2-yl)methanamine + Diphosphate (R11040, EC 2.5.1.131). Catalysed by (4-(4-[2-(gamma-L-glutamylamino)ethyl]phenoxymethyl)furan-2-yl)methanamine synthase: Mhar_2357.

[Ornithine biosynthesis, glutamate => ornithine (module M00028, complete in this genome)]
(1) L-Glutamate <=> N-Acetyl-L-glutamate. Acetyl-CoA + L-Glutamate <=> CoA + N-Acetyl-L-glutamate (R00259, EC 2.3.1.1). Catalysed by glutamate N-acetyltransferase / amino-acid N-acetyltransferase: Mhar_1636.
(2) N-Acetyl-L-glutamate <=> N-Acetyl-L-glutamate 5-phosphate. ATP + N-Acetyl-L-glutamate <=> ADP + N-Acetyl-L-glutamate 5-phosphate (R02649, EC 2.7.2.8). Catalysed by acetylglutamate kinase: Mhar_2277.
(3) N-Acetyl-L-glutamate 5-phosphate <=> N-Acetyl-L-glutamate 5-semialdehyde. N-Acetyl-L-glutamate 5-semialdehyde + Orthophosphate + NADP+ <=> N-Acetyl-L-glutamate 5-phosphate + NADPH + H+ (R03443, EC 1.2.1.38). Catalysed by N-acetyl-gamma-glutamyl-phosphate reductase: Mhar_1634.
(4) N-Acetyl-L-glutamate 5-semialdehyde <=> N-Acetylornithine. N-Acetylornithine + 2-Oxoglutarate <=> N-Acetyl-L-glutamate 5-semialdehyde + L-Glutamate (R02283, EC 2.6.1.11). Catalysed by acetylornithine/N-succinyldiaminopimelate aminotransferase: Mhar_0172.
(5) N-Acetylornithine <=> L-Ornithine. N-Acetylornithine + L-Glutamate <=> L-Ornithine + N-Acetyl-L-glutamate (R02282, EC 2.3.1.35). Catalysed by glutamate N-acetyltransferase / amino-acid N-acetyltransferase: Mhar_1636.

[Pyrimidine ribonucleotide biosynthesis, UMP => UDP/UTP,CDP/CTP (module M00052, complete in this genome)]
(1) UMP <=> UDP. ATP + UMP <=> ADP + UDP (R00158, EC 2.7.4.22). Catalysed by uridylate kinase: Mhar_0280.
(2) UDP <=> UTP. ATP + UDP <=> ADP + UTP (R00156, EC 2.7.4.6). Catalysed by nucleoside-diphosphate kinase: Mhar_1953.
(3) UTP <=> CTP. ATP + UTP + Ammonia <=> ADP + Orthophosphate + CTP (R00571, EC 6.3.4.2). Catalysed by CTP synthase: Mhar_0090. Alternatively: ATP + UTP + L-Glutamine + H2O <=> ADP + Orthophosphate + CTP + L-Glutamate (R00573, EC 6.3.4.2). Catalysed by CTP synthase: Mhar_0090.
(4) CTP <=> CDP. ATP + CDP <=> ADP + CTP (R00570, EC 2.7.4.6). Catalysed by nucleoside-diphosphate kinase: Mhar_1953.

[Ectoine biosynthesis, aspartate => ectoine (module M00033, complete in this genome)]
(1) L-Aspartate <=> 4-Phospho-L-aspartate. Reaction R00480 (Mhar_0300), as in step 1 of module M00527.
(2) 4-Phospho-L-aspartate <=> L-Aspartate 4-semialdehyde. Reaction R02291 (Mhar_0913), as in step 2 of module M00527.
(3) L-Aspartate 4-semialdehyde <=> L-2,4-Diaminobutanoate. L-Glutamate + L-Aspartate 4-semialdehyde <=> 2-Oxoglutarate + L-2,4-Diaminobutanoate (R06977, EC 2.6.1.76). Catalysed by diaminobutyrate-2-oxoglutarate transaminase: Mhar_1459.
(4) L-2,4-Diaminobutanoate <=> N(gamma)-Acetyldiaminobutyrate. L-2,4-Diaminobutanoate + Acetyl-CoA <=> N(gamma)-Acetyldiaminobutyrate + CoA (R06978, EC 2.3.1.178). Catalysed by L-2,4-diaminobutyric acid acetyltransferase: Mhar_1457, Mhar_1458.
(5) N(gamma)-Acetyldiaminobutyrate <=> Ectoine. N(gamma)-Acetyldiaminobutyrate <=> H2O + Ectoine (R06979, EC 4.2.1.108). Catalysed by L-ectoine synthase: Mhar_1460.

[Citrate cycle, first carbon oxidation, oxaloacetate => 2-oxoglutarate (module M00010, complete in this genome)]
(1) Oxaloacetate + Acetyl-CoA <=> Citrate. Citrate + CoA <=> Acetyl-CoA + H2O + Oxaloacetate (R00351, EC 2.3.3.1). Catalysed by citrate synthase: Mhar_1841.
(2) Citrate <=> Isocitrate. Citrate <=> cis-Aconitate + H2O (R01325, EC 4.2.1.3). Catalysed by aconitate hydratase: Mhar_0740. Then: Isocitrate <=> cis-Aconitate + H2O (R01900, EC 4.2.1.3). Catalysed by aconitate hydratase: Mhar_0740. Alternatively: Citrate <=> Isocitrate (R01324, EC 4.2.1.3). Catalysed by aconitate hydratase: Mhar_0740.
(3) Isocitrate <=> 2-Oxoglutarate. Isocitrate + NAD+ <=> 2-Oxoglutarate + CO2 + NADH + H+ (R00709, EC 1.1.1.41). Catalysed by isocitrate dehydrogenase (NAD+): Mhar_1328.

[Molybdenum cofactor biosynthesis, GTP => molybdenum cofactor (module M00880, complete in this genome)]
(1) GTP <=> (8S)-3',8-Cyclo-7,8-dihydroguanosine 5'-triphosphate. GTP + S-Adenosyl-L-methionine + Reduced acceptor <=> (8S)-3',8-Cyclo-7,8-dihydroguanosine 5'-triphosphate + 5'-Deoxyadenosine + L-Methionine + Acceptor (R09394, EC 4.1.99.22). Catalysed by GTP 3',8-cyclase: Mhar_2189.
(2) (8S)-3',8-Cyclo-7,8-dihydroguanosine 5'-triphosphate <=> Precursor Z. (8S)-3',8-Cyclo-7,8-dihydroguanosine 5'-triphosphate + H2O <=> Precursor Z + Diphosphate (R11372, EC 4.6.1.17). Catalysed by cyclic pyranopterin monophosphate synthase: Mhar_0414.
(3) Precursor Z <=> Molybdopterin. Precursor Z + 2 Thiocarboxy-[sulfur-carrier protein] <=> Molybdopterin + 2 Sulfur-carrier protein (R09395, EC 2.8.1.12). Catalysed by molybdopterin synthase catalytic subunit: Mhar_1266.
(4) Molybdopterin <=> Adenylated molybdopterin. ATP + Molybdopterin <=> Diphosphate + Adenylated molybdopterin (R09726, EC 2.7.7.75). Catalysed by molybdopterin adenylyltransferase: Mhar_0363.
(5) Adenylated molybdopterin <=> Molybdoenzyme molybdenum cofactor. Adenylated molybdopterin + Molybdate <=> Molybdoenzyme molybdenum cofactor + AMP + H2O (R09735, EC 2.10.1.1). Catalysed by molybdopterin molybdotransferase: Mhar_0391, Mhar_0756.

[Thiamine biosynthesis, archaea, AIR (+ NAD+) => TMP/TPP (module M00896, complete in this genome)]
(1) Glycine + NAD+ <=> ADP-5-ethyl-4-methylthiazole-2-carboxylate. NAD+ + Glycine + Hydrogen sulfide <=> Nicotinamide + ADP-5-ethyl-4-methylthiazole-2-carboxylate + 3 H2O (R12026, EC 2.4.2.59). Catalysed by sulfide-dependent adenosine diphosphate thiazole synthase: Mhar_2378.
(2) ADP-5-ethyl-4-methylthiazole-2-carboxylate <=> 2-(2-Carboxy-4-methylthiazol-5-yl)ethyl phosphate. Reaction R10711. No gene is listed for this step.
(3) New starting compound: Aminoimidazole ribotide <=> 4-Amino-2-methyl-5-(phosphooxymethyl)pyrimidine. Aminoimidazole ribotide + S-Adenosyl-L-methionine <=> 4-Amino-2-methyl-5-(phosphooxymethyl)pyrimidine + 5'-Deoxyadenosine + L-Methionine + Formate + CO (R03472, EC 4.1.99.17). Catalysed by phosphomethylpyrimidine synthase: Mhar_0180, Mhar_0564.
(4) 4-Amino-2-methyl-5-(phosphooxymethyl)pyrimidine <=> 4-Amino-5-hydroxymethyl-2-methylpyrimidine diphosphate. ATP + 4-Amino-2-methyl-5-(phosphooxymethyl)pyrimidine <=> ADP + 4-Amino-5-hydroxymethyl-2-methylpyrimidine diphosphate (R04509, EC 2.7.4.7). Catalysed by hydroxymethylpyrimidine kinase / phosphomethylpyrimidine kinase / thiamine-phosphate diphosphorylase: Mhar_1899.
(5) 4-Amino-5-hydroxymethyl-2-methylpyrimidine diphosphate + 2-(2-Carboxy-4-methylthiazol-5-yl)ethyl phosphate <=> Thiamin monophosphate. 4-Amino-5-hydroxymethyl-2-methylpyrimidine diphosphate + 2-(2-Carboxy-4-methylthiazol-5-yl)ethyl phosphate <=> Thiamin monophosphate + Diphosphate + CO2 (R10712, EC 2.5.1.3). Catalysed by hydroxymethylpyrimidine kinase / phosphomethylpyrimidine kinase / thiamine-phosphate diphosphorylase: Mhar_1899.
